One subsystem of AGORA2 Veillonella montpellierensis DSM 17217, a genome-scale metabolic model of Veillonella montpellierensis DSM 17217, version 2.01: 18 reactions and 4 genes.

1. Hydrolysis of L-alanyl-L-aspartate, EC 3.4.11.23
   L-alanyl-L-aspartate + H2O <-> L-alanine + L-aspartate  (cytosol)
   Genes: K357_RS0106620 or K357_RS0104845 or (K357_RS0100955 or K357_RS0104350)

2. Hydrolysis of L-alanyl-L-glutamine, EC 3.4.11.23
   L-alanyl-L-glutamine + H2O <-> L-alanine + L-glutamine  (cytosol)
   Genes: K357_RS0106620 or K357_RS0104845 or (K357_RS0100955 or K357_RS0104350)

3. Hydrolysis of L-alanyl-L-glutamate, EC 3.4.11.23
   L-alanyl-L-glutamate + H2O <-> L-alanine + L-glutamate  (cytosol)
   Genes: K357_RS0106620 or K357_RS0104845 or (K357_RS0100955 or K357_RS0104350)

4. Hydrolysis of L-alanylglycine, EC 3.4.11.23
   L-alanylglycine + H2O <-> L-alanine + Glycine  (cytosol)
   Genes: K357_RS0106620 or K357_RS0104845 or (K357_RS0100955 or K357_RS0104350)

5. Hydrolysis of L-alanyl-L-histidine, EC 3.4.11.23
   L-alanyl-L-histidine + H2O <-> L-alanine + L-histidine  (cytosol)
   Genes: K357_RS0106620 or K357_RS0104845 or (K357_RS0104350 or K357_RS0100955)

6. Hydrolysis of L-alanyl-L-leucine, EC 3.4.11.23
   L-alanyl-L-leucine + H2O <-> L-alanine + L-leucine  (cytosol)
   Genes: K357_RS0106620 or K357_RS0104845 or (K357_RS0100955 or K357_RS0104350)

7. Hydrolysis of L-alanyl-L-threonine, EC 3.4.11.23
   L-alanyl-L-threonine + H2O <-> L-alanine + L-threonine  (cytosol)
   Genes: K357_RS0106620 or K357_RS0104845 or (K357_RS0100955 or K357_RS0104350)

8. Hydrolysis of L-methionyl-L-alanine, EC 3.4.11.23
   H2O + L-methionyl-L-alanine <-> L-alanine + L-methionine  (cytosol)
   Genes: K357_RS0106620 or K357_RS0104845 or (K357_RS0104350 or K357_RS0100955)

9. Hydrolysis of Glycyl-L-methionine, EC 3.4.11.23
   Glycyl-L-methionine + H2O <-> Glycine + L-methionine  (cytosol)
   Genes: K357_RS0106620 or K357_RS0104845 or (K357_RS0100955 or K357_RS0104350)

10. Hydrolysis of Glycyl-L-asparagine, EC 3.4.11.23
   Glycyl-L-asparagine + H2O <-> L-asparagine + Glycine  (cytosol)
   Genes: K357_RS0106620 or K357_RS0104845 or (K357_RS0100955 or K357_RS0104350)

11. Hydrolysis of Glycyl-L-aspartate, EC 3.4.11.23
   Glycyl-L-aspartate + H2O <-> L-aspartate + Glycine  (cytosol)
   Genes: K357_RS0106620 or K357_RS0104845 or (K357_RS0104350 or K357_RS0100955)

12. Hydrolysis of Glycyl-L-glutamine, EC 3.4.11.23
   Glycyl-L-glutamine + H2O <-> L-glutamine + Glycine  (cytosol)
   Genes: K357_RS0106620 or K357_RS0104845 or (K357_RS0100955 or K357_RS0104350)

13. Hydrolysis of Glycyl-L-glutamate, EC 3.4.11.23
   Glycyl-L-glutamate + H2O <-> L-glutamate + Glycine  (cytosol)
   Genes: K357_RS0106620 or K357_RS0104845 or (K357_RS0104350 or K357_RS0100955)

14. Hydrolysis of Glycylleucine, EC 3.4.11.2
   Glycylleucine + H2O <-> Glycine + L-leucine  (cytosol)
   Genes: K357_RS0106620 or K357_RS0104845 or (K357_RS0100955 or K357_RS0104350)

15. Hydrolysis of Glycylphenylalanine, EC 3.4.11.2
   Glycylphenylalanine + H2O <-> Glycine + L-phenylalanine  (cytosol)
   Genes: K357_RS0106620 or K357_RS0104845 or (K357_RS0100955 or K357_RS0104350)

16. Hydrolysis of Prolylglycine, EC 3.4.13.18
   Glycylproline + H2O <-> Glycine + L-proline  (cytosol)
   Genes: K357_RS0106620 or K357_RS0104845 or (K357_RS0104350 or K357_RS0100955)

17. Hydrolysis of Glycyl-L-tyrosine, EC 3.4.11.23
   Glycyl-L-tyrosine + H2O <-> Glycine + L-tyrosine  (cytosol)
   Genes: K357_RS0106620 or K357_RS0104845 or (K357_RS0100955 or K357_RS0104350)

18. Gly-Cys aminopeptidase
   Gly-Cys + H2O -> L-cysteine + Glycine  (cytosol)
   Genes: K357_RS0106620 or K357_RS0104845 or (K357_RS0104350 or K357_RS0100955)

Subsystem: Peptide metabolism